One subsystem of AGORA2 Mycobacterium abscessus M139, a genome-scale metabolic model of Mycobacterium abscessus M139, version 2.01: 13 reactions and 14 genes.
Reactions are grouped by the subsystem they have in other AGORA2 strains.

1. 5aizc decarboxylase, EC 4.1.1.21
   5-amino-1-(5-phospho-D-ribosyl)imidazole-4-carboxylate + H+ -> 5-amino-1-(5-phospho-D-ribosyl)imidazole + CO2  (cytoplasm)
   Genes: (Y1C_RS0101985 and Y1C_RS0101990) or Y1C_RS0101990 or Y1C_RS0101985
   MetaNetX MNXR81638

2. Adenosine Deaminase, EC 3.5.4.4
   Adenosine + H2O + H+ -> Inosine + Ammonium  (cytoplasm)
   Genes: Y1C_RS0102265
   Rhea 24411; KEGG R01560; MetaNetX MNXR95432

3. Purine-Nucleoside Phosphorylase (Inosine), EC 2.4.2.1, 2.4.2.15
   Inosine + phosphate <-> Hypoxanthine + alpha-D-Ribose 1-phosphate  (cytoplasm)
   Genes: Y1C_RS0102215
   Rhea 27649; KEGG R01863; MetaNetX MNXR103347

4. Purine-Nucleoside Phosphorylase (Deoxyinosine), EC 2.4.2.1, 2.4.2.4
   Deoxyinosine + phosphate <-> 2-Deoxy-D-ribose 1-phosphate + Hypoxanthine  (cytoplasm)
   Genes: Y1C_RS0102215
   Rhea 27753; KEGG R02748; MetaNetX MNXR103348

5. Purine-Nucleoside Phosphorylase (Deoxyadenosine), EC 2.4.2.1
   2-deoxyadenosine + phosphate <-> 2-Deoxy-D-ribose 1-phosphate + Adenine  (cytoplasm)
   Genes: Y1C_RS0102215
   Rhea 27745; KEGG R02557; MetaNetX MNXR103344

6. Purine-Nucleoside Phosphorylase (Deoxyguanosine), EC 2.4.2.1, 2.4.2.4
   Deoxyguanosine + phosphate <-> 2-Deoxy-D-ribose 1-phosphate + Guanine  (cytoplasm)
   Genes: Y1C_RS0102215
   Rhea 27741; KEGG R01969; MetaNetX MNXR103346

7. Guanine Deaminase, EC 3.5.4.3
   Guanine + H2O + H+ -> Ammonium + Xanthine  (cytoplasm)
   Genes: Y1C_RS0114120 or Y1C_RS0114115 or Y1C_RS0118895
   Rhea 14668; KEGG R01676; MetaNetX MNXR100464

8. Xanthine phosphoribosyltransferase, reversible, EC 2.4.2.22, 2.4.2.8
   Diphosphate + Xanthosine 5-phosphate <-> 5-Phospho-alpha-D-ribose 1-diphosphate + Xanthine  (cytoplasm)
   Genes: Y1C_RS0113730
   MetaNetX MNXR70076

9. Xanthine:NAD+ Oxidoreductase, EC 1.17.1.4
   H2O + NAD+ + Xanthine -> H+ + NADH + Urate  (cytoplasm)
   Genes: Y1C_RS0114105 and Y1C_RS0114110 and Y1C_RS0114105
   MetaNetX MNXR5348

10. urate[c]:oxygen oxidoreductase, EC 1.7.3.3
   H2O + O2 + Urate -> 5-Hydroxyisourate + Hydrogen peroxide  (cytoplasm)
   Genes: Y1C_RS0114135 or Y1C_RS0113765
   MetaNetX MNXR7357

11. Purine-Nucleoside Phosphorylase (Guanosine), EC 2.4.2.1, 2.4.2.15
   Guanosine + phosphate <-> Guanine + alpha-D-Ribose 1-phosphate  (cytoplasm)
   Genes: Y1C_RS0102215
   Rhea 13236; KEGG R02147; MetaNetX MNXR103345

12. adenosine hydrolase, EC 3.2.2.8
   Adenosine + H2O -> Adenine + D-ribose  (cytoplasm)
   Genes: Y1C_RS0102455
   MetaNetX MNXR68287

13. Allantoate amidinohydrolase, EC 3.5.3.4
   allantoate + H2O <-> (-)-Ureidoglycolate + Urea  (cytoplasm)
   Genes: Y1C_RS0114180
   MetaNetX MNXR665

Subsystem: Purine catabolism